One subsystem of Path2Models BMID000000142834, a genome-scale metabolic model of Sulfolobus solfataricus (strain 98/2): 9 reactions and 7 genes.
The model assigns no subsystems; reactions are grouped by the KEGG pathway of their KEGG reaction, so a group may be only a fragment of its pathway. Arrows are two-way because the pipeline did not curate directions.

- H(+) + H2O + GTP <=> Formamidopyrimidine nucleoside triphosphate in the intracellular. GTP 8,9-hydrolase (EC 3.5.4.16), encoded by Ssol_1339.
- H2O + Formamidopyrimidine nucleoside triphosphate <=> 2 H(+) + formate + triaminopyrimidine triphosphate in the intracellular. formamidopyrimidine nucleoside triphosphate amidohydrolase (EC 3.5.4.16), encoded by Ssol_1339.
- H(+) + triaminopyrimidine triphosphate <=> 2,5-Diamino-6-(5'-triphosphoryl-3',4'-trihydroxy-2'-oxopentyl)- amino-4-oxopyrimidine in the intracellular. 2,5-Diaminopyrimidine nucleoside triphosphate mutase (EC 3.5.4.16), encoded by Ssol_1339.
- H(+) + H2O + 7,8-dihydroneopterin 3'-triphosphate(4-) <=> 2,5-Diamino-6-(5'-triphosphoryl-3',4'-trihydroxy-2'-oxopentyl)- amino-4-oxopyrimidine in the intracellular. 2-Amino-4-hydroxy-6-(erythro-1,2,3-trihydroxypropyl) dihydropteridine triphosphate hydrolase (EC 3.5.4.16), encoded by Ssol_1339.
- H2O + GTP <=> diphosphate(3-) + cyclic pyranopterin monophosphate hydrate in the intracellular. GTP 8,9-lyase (cyclic pyranopterin monophosphate-forming) (EC 4.1.99.18), encoded by Ssol_1337 or Ssol_1829.
- cyclic pyranopterin monophosphate hydrate + 2 a sulfur acceptor <=> Molybdopterin in the intracellular. R09395, encoded by Ssol_0201.
- H(+) + H2O + 7-cyano-7-deazaguanine + ADP + phosphate <=> NH4(+) + ATP + 7-carboxy-7-deazaguanine in the intracellular. 7-carboxy-7-carbaguanine:ammonia ligase (ADP-forming) (EC 6.3.4.20), encoded by Ssol_1000 or Ssol_1593.
- H(+) + triphosphate(4-) + 6-pyruvoyl-5,6,7,8-tetrahydropterin <=> H(+) + 7,8-dihydroneopterin 3'-triphosphate(4-) in the intracellular. 2-amino-4-hydroxy-6-(erythro-1,2,3-trihydroxypropyl) dihydropteridine triphosphate lyase (EC 4.2.3.12), encoded by Ssol_0220.
- H(+) + H2O + 7,8-dihydroneopterin 3'-triphosphate(4-) <=> 2 H(+) + 6-carboxy-5,6,7,8-tetrahydropterin + triphosphate(4-) + acetaldehyde in the intracellular. 7,8-dihydroneopterin 3'-triphosphate acetaldehyde-lyase (6-carboxy-5,6,7,8-tetrahydropterin and triphosphate-forming) (EC 4.1.2.50), encoded by Ssol_0220.

Subsystem: Folate biosynthesis